One subsystem of SRR9222194.asm1 (Gibbons-Lab/2021_microbiome_course_data), a genome-scale metabolic model of an organism or community that the file does not name: 3 reactions and 3 genes.
The model file names no subsystems; reactions are grouped by the subsystem or pathway that their identifiers have in BiGG, VMH, KEGG or MetaCyc, so a group may be only a fragment of its pathway.

1. Acetolactate synthase (step 2)
   2-(alpha-Hydroxyethyl)thiamine diphosphate + Pyruvate -> (S)-2-Acetolactate + Thiamine diphosphate  (cytosol)
   Genes: k141_552_87 or k141_650_109

2. Ketol-acid reductoisomerase
   (S)-2-Aceto-2-hydroxybutanoate -> (R)-3-Hydroxy-3-methyl-2-oxopentanoate  (cytosol)
   Genes: k141_552_84

3. Ketol-acid reductoisomerase, (R)-2,3-Dihydroxy-3-methylpentanoate forming
   (R)-3-Hydroxy-3-methyl-2-oxopentanoate + H+ + NADPH -> (R)-2,3-Dihydroxy-3-methylpentanoate + NADP+  (cytosol)
   Genes: k141_552_84

Subsystem: Amino acid metabolism: Valine, Leucine and Isoleucine biosynthesis